Inorganic Ion Transport and Metabolism in Pseudomonas rhizosphaerae
Subsystem of KBase model GCF_000761155.1, a genome-scale metabolic model of Pseudomonas rhizosphaerae. It holds 12 reactions and 22 genes.
The model file names no subsystems; reactions are grouped by the subsystem or pathway that their identifiers have in BiGG, VMH, KEGG or MetaCyc, so a group may be only a fragment of its pathway.

reaction | equation | compartment | EC | gene rule | PMID
rxn05516_c0: Cadmium-translocating P-type ATPase | H2O [cytosol] + ATP [cytosol] + Cd2+ [cytosol] => ADP [cytosol] + Phosphate [cytosol] + H+ [cytosol] + Cd2+ [extracellular space] | several | 3.6.3.3, 3.6.3.46, 3.A.3.-.- | LT40_RS09730 and LT40_RS14760 | -
rxn08471_c0: FMNH2-dependent monooxygenase (sulfoacetate) | O2 + FMNH2 + Sulfoacetate => H2O + Glyoxalate + FMN + H+ + Sulfite | cytosol | - | LT40_RS17005 | -
rxn05145_c0: phosphate-transporting ATPase | H2O [cytosol] + ATP [cytosol] + Phosphate [extracellular space] <=> ADP [cytosol] + 2 Phosphate [cytosol] + H+ [cytosol] | several | 3.6.3.27, 3.A.1.7.-, 7.3.2.1 | LT40_RS10660 and LT40_RS16370 and LT40_RS10650 and LT40_RS16355 and LT40_RS10665 and LT40_RS16365 and LT40_RS16360 and LT40_RS10655 | -
rxn05150_c0: zinc transport via ABC system | H2O [cytosol] + ATP [cytosol] + Zn2+ [extracellular space] => ADP [cytosol] + Phosphate [cytosol] + Zn2+ [cytosol] + H+ [cytosol] | several | 3.A.1.15.-, 7.2.2.s | LT40_RS15710 and LT40_RS15725 and LT40_RS15720 | -
rxn10168_c0: K(+)-importing ATPase | H2O [cytosol] + ATP [cytosol] + K+ [extracellular space] => ADP [cytosol] + Phosphate [cytosol] + H+ [cytosol] + K+ [cytosol] | several | 3.6.3.10, 3.6.3.12, 7.2.2.d | LT40_RS01750 or LT40_RS01745 or LT40_RS01755 | -
rxn05737_c0: FMN-dependent monooxygenase (taurine) | O2 + Taurine + FMNH2 => H2O + FMN + H+ + Sulfite + Aminoacetaldehyde | cytosol | 1.14.14.5 | LT40_RS17005 | -
rxn05153_c0: sulfate-transporting ATPase | H2O [cytosol] + ATP [cytosol] + Sulfate [extracellular space] => ADP [cytosol] + Phosphate [cytosol] + Sulfate [cytosol] + H+ [cytosol] | several | 3.6.3.25 | LT40_RS15355 and LT40_RS02630 and LT40_RS15345 and LT40_RS15350 and LT40_RS15360 | -
rxn05195_c0: ATP phosphohydrolase (ferric-ion-transporting) | H2O [cytosol] + ATP [cytosol] + fe3 [extracellular space] => ADP [cytosol] + Phosphate [cytosol] + H+ [cytosol] + fe3 [cytosol] | several | 3.6.3.30, 7.2.2.e | - | -
rxn10343_c0: Mercury (Hg+2) ABC transporter | H2O [cytosol] + ATP [cytosol] + Hg2+ [cytosol] => ADP [cytosol] + Phosphate [cytosol] + H+ [cytosol] + Hg2+ [extracellular space] | several | - | LT40_RS09730 and LT40_RS14760 | -
rxn08469_c0: FMNH2-dependent monooxygenase (ethanesulfonate) | O2 + FMNH2 + ethanesulfonate => H2O + FMN + H+ + Acetaldehyde + Sulfite | cytosol | - | LT40_RS17005 | -
rxn05176_c0: thiosulfate transport via ABC system | H2O [cytosol] + ATP [cytosol] + H2S2O3 [extracellular space] => ADP [cytosol] + Phosphate [cytosol] + H+ [cytosol] + H2S2O3 [cytosol] | several | 3.6.3.25, 7.3.2.d | (LT40_RS15360 and LT40_RS02630) or LT40_RS15345 | -
rxn08467_c0: FMNH2-dependent monooxygenase | O2 + FMNH2 + Isethionate => H2O + FMN + H+ + Sulfite + Glycolaldehyde | cytosol | 1.14.14.5 | LT40_RS17005 | -

Genes: LT40_RS09730, LT40_RS14760, LT40_RS17005, LT40_RS10660, LT40_RS16370, LT40_RS10650, LT40_RS16355, LT40_RS10665, LT40_RS16365, LT40_RS16360, LT40_RS10655, LT40_RS15710, LT40_RS15725, LT40_RS15720, LT40_RS01750, LT40_RS01745, LT40_RS01755, LT40_RS15355, LT40_RS02630, LT40_RS15345, LT40_RS15350, LT40_RS15360